Acinetobacter_sp._ADP1_SEED_model (yw595/SEED): Reactions with no subsystem (part 1 of 4)
Organism: Acinetobacter baylyi ADP1
675 reactions and 324 genes.

reaction | equation | compartment | EC | gene rule | PMID
rxn05572: glucarate transport in via proton symport | H+ [extracellular] + D-Glucarate [extracellular] ⇌ H+ [cytosol] + D-Glucarate [cytosol] | several | 2.A.3.1.- | peg.100 | -
rxn02122: D-Glucuronolactone:NAD+ oxidoreductase | 2 H2O + NAD + Glucurone ⇌ NADH + 3 H+ + D-Glucarate | cytosol | 1.2.1.3 | peg.103 | -
rxn07845: D-glucarate hydro-lyase | D-Glucarate → H2O + 2-Dehydro-3-deoxy-D-glucarate | cytosol | 4.2.1.40 | peg.101 | -
rxn02222: Indole-3-acetamide amidohydrolase | H2O + Indole-3-acetamide → NH3 + Indoleacetate | cytosol | 3.5.1.4 | peg.3024 | -
rxn05252: FACOAL170(ISO) | ATP + CoA + H+ + fa11 → PPi + AMP + fa11coa | cytosol | 6.2.1.3 | (peg.1390) or (peg.1998) or (peg.439) | -
rxn10214: isoheptadecanoyl-1-acylglycerol-3-phosphate O-acyltransferase | fa11coa + 1-isoheptadecanoyl-sn-glycerol 3-phosphate → CoA + 1,2-diisoheptadecanoyl-sn-glycerol 3-phosphate | cytosol | 2.3.1.51 | (peg.1478) or (peg.2725) | -
rxn10253: isoheptadecanoyl-Diacylglycerol kinase | ATP + 1,2-Diisoheptadecanoyl-sn-glycerol ⇌ ADP + 1,2-diisoheptadecanoyl-sn-glycerol 3-phosphate | cytosol | 2.7.1.107 | peg.2583 | -
rxn10220: isoheptadecanoyl-phosphatidate cytidylyltransferase | CTP + 1,2-diisoheptadecanoyl-sn-glycerol 3-phosphate ⇌ PPi + CDP-1,2-diisoheptadecanoylglycerol | cytosol | 2.7.7.41 | (peg.1477) or (peg.606) | -
rxn10259: isoheptadecanoyl-CDPdiacylglycerol:sn-glycerol-3-phosphate 3-phosphatidyltransferase | Glycerol-3-phosphate + CDP-1,2-diisoheptadecanoylglycerol ⇌ CMP + Diisoheptadecanoylphosphatidylglycerophosphate | cytosol | 2.7.8.5 | (peg.1482) or (peg.818) | -
rxn10265: isoheptadecanoyl-Phosphatidylglycerophosphate phosphohydrolase | H2O + Diisoheptadecanoylphosphatidylglycerophosphate → Phosphate + H+ + Diisoheptadecanoylphosphatidylglycerol | cytosol | 3.1.3.27 | peg.3230 | -
bio00212: Biomass | 34.7965 H2O + 40.1701 ATP + 0.00407098 NAD + 0.00407098 NADP + 0.00407098 CoA + 0.00407098 FAD + 0.00407098 Pyridoxal phosphate + 0.00407098 S-Adenosyl-L-methionine + 0.256013 L-Glutamate + 0.00407098 Heme + 0.00407098 Mn2+ + 0.595803 Glycine + 0.00407098 Zn2+ + 0.500058 L-Alanine + 0.209101 GTP + 0.333546 L-Lysine + 0.234679 L-Aspartate + 0.00407098 GSH + 0.00407098 Sulfate + 0.288275 L-Arginine + 0.129877 CTP + 0.256013 L-Glutamine + 0.209702 L-Serine + 0.00407098 TPP + 0.00407098 Cu2+ + 0.149341 L-Methionine + 0.140267 UTP + 0.00407098 Ca2+ + 0.0551573 L-Tryptophan + 0.180562 L-Phenylalanine + 0.134251 L-Tyrosine + 0.0889802 L-Cysteine + 0.00407098 Tetrahydrofolate + 0.00407098 Cl- + 0.438657 L-Leucine + 0.0139963 dATP + 0.00407098 Putrescine + 0.0926226 L-Histidine + 0.215426 L-Proline + 0.234679 L-Asparagine + 0.00407098 Co2+ + 0.411598 L-Valine + 0.246647 L-Threonine + 0.00407098 10-Formyltetrahydrofolate + 0.00407098 K+ + 0.00407098 Riboflavin + 0.00949911 dGTP + 0.00407098 Mg_Mg + 0.00407098 Spermidine + 0.282551 L-Isoleucine + 0.00407098 5-Methyltetrahydrofolate + 0.00949911 dCTP + 0.0139963 TTP + 0.00407098 Siroheme + 0.0290879 Bactoprenyl diphosphate + 0.00407098 Fe2+ + 0.00407098 fe3 + 0.00407098 ACP + 0.0290879 core oligosaccharide lipid A + 0.020852 phosphatidylethanolamine dioctadecanoyl + 0.020852 Phosphatidylglycerol dioctadecanoyl + 0.00407098 Ubiquinone-8 + 0.0290879 Peptidoglycan polymer (n subunits) + 0.020852 Diisoheptadecanoylphosphatidylethanolamine + 0.020852 Dianteisoheptadecanoylphosphatidylethanolamine + 0.020852 Diisoheptadecanoylphosphatidylglycerol + 0.020852 Dianteisoheptadecanoylphosphatidylglycerol + Protein biosynthesis + DNA replication + RNA transcription → 40 ADP + 39.9959 Phosphate + 0.602392 PPi + 40 H+ + Biomass + 0.00407098 apo-ACP + 0.0290879 Peptidoglycan polymer (n-1 subunits) | cytosol | - | UNIVERSAL | -
rxn06022: [Acyl-carrier-protein] 4'-pantetheine-phosphohydrolase | H2O + ACP ⇌ Phosphopantetheine + apo-ACP | cytosol | 3.1.4.14 | GAPFILLING | -
rxn10199: Peptidoglycan subunit synthesis | Undecaprenyl-diphospho-N-acetylmuramoyl--N-acetylglucosamine-L-ala-D-glu-meso-2-6-diaminopimeloyl-D-ala-D-ala + Peptidoglycan polymer (n-1 subunits) ⇌ Bactoprenyl diphosphate + Peptidoglycan polymer (n subunits) | cytosol | - | (peg.1156) or (peg.2137) or (peg.3042) | -
rxn10226: isoheptadecanoyl-CDPdiacylglycerol-serine O-phosphatidyltransferase | L-Serine + CDP-1,2-diisoheptadecanoylglycerol → CMP + H+ + Diisoheptadecanoylphosphatidylserine | cytosol | 2.7.8.8 | peg.2854 | -
rxn10232: isoheptadecanoyl-phosphatidylserine decarboxylase | 2 H+ + Diisoheptadecanoylphosphatidylserine ⇌ CO2 + Diisoheptadecanoylphosphatidylethanolamine | cytosol | 4.1.1.65 | peg.3217 | -
rxn10205: isoheptadecanoyl-glycerol-3-phosphate O-acyltransferase | Glycerol-3-phosphate + fa11coa → CoA + 1-isoheptadecanoyl-sn-glycerol 3-phosphate | cytosol | 2.3.1.15 | peg.2930 | -
rxn05454: 15-methyl-hexa-decanoyl-ACP:[acyl-carrier-protein] transferase | CoA + 15-methyl-hexa-decanoyl-ACP ⇌ fa11coa + ACP | cytosol | 2.3.1.0 | peg.839 | -
rxn05408: 2-methylpropionyl-CoA:[acyl-carrier-protein] transferase | Isobutyryl-CoA + ACP ⇌ CoA + isobutyryl-ACP | cytosol | 2.3.1.0 | peg.839 | -
rxn05409: 2-methylpropionyl-ACP:malonyl-[acyl-carrier-protein] C-acyltransferase (decarboxylating) | H+ + Malonyl-acyl-carrierprotein- + isobutyryl-ACP → CO2 + ACP + 4-methyl-3-oxo-pentanoyl-ACP | cytosol | 2.3.1.0 | peg.1993 | -
rxn05383: 3-methylbutanoyl-CoA:[acyl-carrier-protein] transferase | Isovaleryl-CoA + ACP ⇌ CoA + isovaleryl-ACP | cytosol | 2.3.1.0 | peg.839 | -
rxn05384: 3-methylbutanoyl-ACP:malonyl-[acyl-carrier-protein] C-acyltransferase (decarboxylating) | H+ + Malonyl-acyl-carrierprotein- + isovaleryl-ACP → CO2 + ACP + 5-methyl-3-oxo-hexanoyl-ACP | cytosol | 2.3.1.0 | peg.1993 | -
rxn05456: 14-methyl-pentadecanoyl-ACP:[acyl-carrier-protein] transferase | CoA + 14-methyl-pentadecanoyl-ACP ⇌ fa6coa + ACP | cytosol | 2.3.1.0 | peg.839 | -
rxn10219: isohexadecanoyl-1-acylglycerol-3-phosphate O-acyltransferase | fa6coa + 1-isohexadecanoyl-sn-glycerol 3-phosphate → CoA + 1,2-diisohexadecanoyl-sn-glycerol 3-phosphate | cytosol | 2.3.1.51 | (peg.1478) or (peg.2725) | -
rxn10225: isohexadecanoyl-phosphatidate cytidylyltransferase | CTP + 1,2-diisohexadecanoyl-sn-glycerol 3-phosphate ⇌ PPi + CDP-1,2-diisohexadecanoylglycerol | cytosol | 2.7.7.41 | (peg.1477) or (peg.606) | -
rxn10264: isohexadecanoyl-CDPdiacylglycerol:sn-glycerol-3-phosphate 3-phosphatidyltransferase | Glycerol-3-phosphate + CDP-1,2-diisohexadecanoylglycerol ⇌ CMP + Diisohexadecanoylphosphatidylglycerophosphate | cytosol | 2.7.8.5 | (peg.1482) or (peg.818) | -
rxn10270: isohexadecanoyl-Phosphatidylglycerophosphate phosphohydrolase | H2O + Diisohexadecanoylphosphatidylglycerophosphate → Phosphate + H+ + Diisohexadecanoylphosphatidylglycerol | cytosol | 3.1.3.27 | peg.3230 | -
rxn10231: isohexadecanoyl-CDPdiacylglycerol-serine O-phosphatidyltransferase | L-Serine + CDP-1,2-diisohexadecanoylglycerol → CMP + H+ + Diisohexadecanoylphosphatidylserine | cytosol | 2.7.8.8 | peg.2854 | -
rxn10237: isohexadecanoyl-phosphatidylserine decarboxylase | 2 H+ + Diisohexadecanoylphosphatidylserine ⇌ CO2 + Diisohexadecanoylphosphatidylethanolamine | cytosol | 4.1.1.65 | peg.3217 | -
rxn10258: isohexadecanoyl-Diacylglycerol kinase | ATP + 1,2-Diisohexadecanoyl-sn-glycerol ⇌ ADP + 1,2-diisohexadecanoyl-sn-glycerol 3-phosphate | cytosol | 2.7.1.107 | peg.2583 | -
rxn10210: isohexadecanoyl-glycerol-3-phosphate O-acyltransferase | Glycerol-3-phosphate + fa6coa → CoA + 1-isohexadecanoyl-sn-glycerol 3-phosphate | cytosol | 2.3.1.15 | peg.2930 | -
rxn05455: 12-methyl-tridecanoyl-ACP:[acyl-carrier-protein] transferase | CoA + 12-methyl-tridecanoyl-ACP ⇌ fa1coa + ACP | cytosol | 2.3.1.0 | peg.839 | -
rxn10207: isotetradecanoyl-glycerol-3-phosphate O-acyltransferase | Glycerol-3-phosphate + fa1coa → CoA + 1-isotetradecanoyl-sn-glycerol 3-phosphate | cytosol | 2.3.1.15 | peg.2930 | -
rxn10216: isotetradecanoyl-1-acylglycerol-3-phosphate O-acyltransferase | fa1coa + 1-isotetradecanoyl-sn-glycerol 3-phosphate → CoA + 1,2-diisotetradecanoyl-sn-glycerol 3-phosphate | cytosol | 2.3.1.51 | (peg.1478) or (peg.2725) | -
rxn10255: isotetradecanoyl-Diacylglycerol kinase | ATP + 1,2-Diisotetradecanoyl-sn-glycerol ⇌ ADP + 1,2-diisotetradecanoyl-sn-glycerol 3-phosphate | cytosol | 2.7.1.107 | peg.2583 | -
rxn10222: isotetradecanoyl-phosphatidate cytidylyltransferase | CTP + 1,2-diisotetradecanoyl-sn-glycerol 3-phosphate ⇌ PPi + CDP-1,2-diisotetradecanoylglycerol | cytosol | 2.7.7.41 | (peg.1477) or (peg.606) | -
rxn10261: isotetradecanoyl-CDPdiacylglycerol:sn-glycerol-3-phosphate 3-phosphatidyltransferase | Glycerol-3-phosphate + CDP-1,2-diisotetradecanoylglycerol ⇌ CMP + Diisotetradecanoylphosphatidylglycerophosphate | cytosol | 2.7.8.5 | (peg.1482) or (peg.818) | -
rxn10267: isotetradecanoyl-Phosphatidylglycerophosphate phosphohydrolase | H2O + Diisotetradecanoylphosphatidylglycerophosphate → Phosphate + H+ + Diisotetradecanoylphosphatidylglycerol | cytosol | 3.1.3.27 | peg.3230 | -
rxn10228: isotetradecanoyl-CDPdiacylglycerol-serine O-phosphatidyltransferase | L-Serine + CDP-1,2-diisotetradecanoylglycerol → CMP + H+ + Diisotetradecanoylphosphatidylserine | cytosol | 2.7.8.8 | peg.2854 | -
rxn10234: isotetradecanoyl-phosphatidylserine decarboxylase | 2 H+ + Diisotetradecanoylphosphatidylserine ⇌ CO2 + Diisotetradecanoylphosphatidylethanolamine | cytosol | 4.1.1.65 | peg.3217 | -
rxn05458: hexadecanoyl-ACP:[acyl-carrier-protein] transferase | CoA + hexadecanoyl-acp ⇌ Palmitoyl-CoA + ACP | cytosol | 2.3.1.2 | peg.839 | -
rxn10202: palmitoyl-glycerol-3-phosphate O-acyltransferase | Glycerol-3-phosphate + Palmitoyl-CoA → CoA + 1-hexadecanoyl-sn-glycerol 3-phosphate | cytosol | 2.3.1.15 | peg.2930 | -
rxn09147: Phospholipase A2 (phosphatidate, n-C16:0) (periplasm) | H2O + 1,2-dihexadecanoyl-sn-glycerol 3-phosphate ⇌ H+ + Palmitate + 1-hexadecanoyl-sn-glycerol 3-phosphate | cytosol | 3.1.1.4 | peg.587 | -
rxn09140: Phospholipase A1 (phosphatidylglycerol, n-C16:0) (periplasm) | H2O + Phosphatidylglycerol dihexadecanoyl ⇌ H+ + Palmitate + 2-Acyl-sn-glycero-3-phosphoglycerol hexadecanoyl | cytosol | 3.1.1.32 | peg.587 | -
rxn08813: Lysophospholipase L1 (2-acylglycerophosphoglycerol, n-C16:0) (periplasm) | H2O + 1-Acyl-sn-glycero-3-phosphoglycerol hexadecanoyl ⇌ H+ + Palmitate + Glycerophosphoglycerol | cytosol | 3.1.1.5 | peg.1854 | -
rxn09161: Phospholipase A2 (phosphatidylglycerol, n-C16:0) (periplasm) | H2O + Phosphatidylglycerol dihexadecanoyl ⇌ H+ + Palmitate + 1-Acyl-sn-glycero-3-phosphoglycerol hexadecanoyl | cytosol | 3.1.1.4 | peg.587 | -
rxn09154: Phospholipase A2 (phosphatidylethanolamine, n-C16:0) (periplasm) | H2O + phosphatidylethanolamine dihexadecanoyl ⇌ H+ + Palmitate + 1-Acyl-sn-glycero-3-phosphoethanolamine hexadecanoyl | cytosol | 3.1.1.4 | peg.587 | -
rxn08820: Lysophospholipase L2 (2-acylglycerophosphotidate, n-C16:0) | H2O + 2-hexadecanoyl-sn-glycerol 3-phosphate ⇌ H+ + Glycerol-3-phosphate + Palmitate | cytosol | 3.1.1.5 | peg.1854 | -
rxn08800: Lysophospholipase L1 (2-acylglycerophosphotidate, n-C16:1) (periplasm) | H2O + 1-hexadec-9-enoyl-sn-glycerol 3-phosphate ⇌ H+ + Glycerol-3-phosphate + hexadecenoate | cytosol | 3.1.1.5 | peg.1854 | -
rxn08823: Lysophospholipase L2 (2-acylglycerophosphotidate, n-C18:1) | H2O + 2-octadec-11-enoyl-sn-glycerol 3-phosphate ⇌ H+ + Glycerol-3-phosphate + octadecenoate | cytosol | 3.1.1.5 | peg.1854 | -
rxn09113: Phosphatidylglycerol synthase (n-C18:0) | Glycerol-3-phosphate + CDP-1,2-dioctadecanoylglycerol ⇌ CMP + Phosphatidylglycerophosphate dioctadecanoyl | cytosol | 2.7.8.5 | (peg.1482) or (peg.818) | -
rxn09106: phosphatidylglycerol phosphate phosphatase (n-C18:0) | H2O + Phosphatidylglycerophosphate dioctadecanoyl → Phosphate + H+ + Phosphatidylglycerol dioctadecanoyl | cytosol | 3.1.3.27 | peg.3230 | -
rxn09163: Phospholipase A2 (phosphatidylglycerol, n-C18:0) (periplasm) | H2O + Phosphatidylglycerol dioctadecanoyl ⇌ H+ + ocdca + 1-Acyl-sn-glycero-3-phosphoglycerol octadecanoyl | cytosol | 3.1.1.4 | peg.587 | -
rxn09149: Phospholipase A2 (phosphatidate, n-C18:0) (periplasm) | H2O + 1,2-dioctadecanoyl-sn-glycerol 3-phosphate ⇌ H+ + ocdca + 1-octadecanoyl-sn-glycerol 3-phosphate | cytosol | 3.1.1.4 | peg.587 | -
rxn09449: fatty-acid--CoA ligase (octadecanoate) | ATP + CoA + H+ + ocdca → PPi + AMP + strcoa | cytosol | 6.2.1.3 | (peg.1390) or (peg.1998) or (peg.439) | -
rxn10213: stearoyl-1-acylglycerol-3-phosphate O-acyltransferase | strcoa + 1-octadecanoyl-sn-glycerol 3-phosphate → CoA + 1,2-dioctadecanoyl-sn-glycerol 3-phosphate | cytosol | 2.3.1.51 | (peg.1478) or (peg.2725) | -
rxn08311: CDP-diacylglycerol synthetase (n-C18:0) | CTP + 1,2-dioctadecanoyl-sn-glycerol 3-phosphate ⇌ PPi + CDP-1,2-dioctadecanoylglycerol | cytosol | 2.7.7.41 | (peg.1477) or (peg.606) | -
rxn09210: Phosphatidylserine syntase (n-C18:0) | L-Serine + CDP-1,2-dioctadecanoylglycerol → CMP + H+ + phosphatidylserine dioctadecanoyl | cytosol | 2.7.8.8 | peg.2854 | -
rxn09202: Phosphatidylserine decarboxylase (n-C18:0) | 2 H+ + phosphatidylserine dioctadecanoyl ⇌ CO2 + phosphatidylethanolamine dioctadecanoyl | cytosol | 4.1.1.65 | peg.3217 | -
rxn09135: Phospholipase A1 (phosphatidylethanolamine, n-C18:0) (periplasm) | H2O + phosphatidylethanolamine dioctadecanoyl ⇌ H+ + ocdca + 2-Acyl-sn-glycero-3-phosphoethanolamine (n-C18:0) | cytosol | 3.1.1.32 | peg.587 | -
rxn09128: Phospholipase A1 (phosphatidate, n-C18:0) (periplasm) | H2O + 1,2-dioctadecanoyl-sn-glycerol 3-phosphate ⇌ H+ + ocdca + 2-octadecanoyl-sn-glycerol 3-phosphate | cytosol | 3.1.1.32 | peg.587 | -
rxn09142: Phospholipase A1 (phosphatidylglycerol, n-C18:0) (periplasm) | H2O + Phosphatidylglycerol dioctadecanoyl ⇌ H+ + ocdca + 2-Acyl-sn-glycero-3-phosphoglycerol octadecanoyl | cytosol | 3.1.1.32 | peg.587 | -
rxn08822: Lysophospholipase L2 (2-acylglycerophosphotidate, n-C18:0) | H2O + 2-octadecanoyl-sn-glycerol 3-phosphate ⇌ H+ + Glycerol-3-phosphate + ocdca | cytosol | 3.1.1.5 | peg.1854 | -
rxn08547: glycerol-3-phosphate acyltransferase (C14:0) | Glycerol-3-phosphate + Myristoyl-ACP → ACP + 1-tetradecanoyl-sn-glycerol 3-phosphate | cytosol | 2.3.1.15 | peg.2930 | -
rxn05453: 13-methyl-tetra-decanoyl-ACP:[acyl-carrier-protein] transferase | CoA + 13-methyl-tetra-decanoyl-ACP ⇌ fa3coa + ACP | cytosol | 2.3.1.0 | peg.839 | -
rxn10217: isopentadecanoyl-1-acylglycerol-3-phosphate O-acyltransferase | fa3coa + 1-isopentadecanoyl-sn-glycerol 3-phosphate → CoA + 1,2-diisopentadecanoyl-sn-glycerol 3-phosphate | cytosol | 2.3.1.51 | (peg.1478) or (peg.2725) | -
rxn10223: isopentadecanoyl-phosphatidate cytidylyltransferase | CTP + 1,2-diisopentadecanoyl-sn-glycerol 3-phosphate ⇌ PPi + CDP-1,2-diisopentadecanoylglycerol | cytosol | 2.7.7.41 | (peg.1477) or (peg.606) | -
rxn10262: isopentadecanoyl-CDPdiacylglycerol:sn-glycerol-3-phosphate 3-phosphatidyltransferase | Glycerol-3-phosphate + CDP-1,2-diisopentadecanoylglycerol ⇌ CMP + Diisopentadecanoylphosphatidylglycerophosphate | cytosol | 2.7.8.5 | (peg.1482) or (peg.818) | -
rxn10268: isopentadecanoyl-Phosphatidylglycerophosphate phosphohydrolase | H2O + Diisopentadecanoylphosphatidylglycerophosphate → Phosphate + H+ + Diisopentadecanoylphosphatidylglycerol | cytosol | 3.1.3.27 | peg.3230 | -
rxn10229: isopentadecanoyl-CDPdiacylglycerol-serine O-phosphatidyltransferase | L-Serine + CDP-1,2-diisopentadecanoylglycerol → CMP + H+ + Diisopentadecanoylphosphatidylserine | cytosol | 2.7.8.8 | peg.2854 | -
rxn10235: isopentadecanoyl-phosphatidylserine decarboxylase | 2 H+ + Diisopentadecanoylphosphatidylserine ⇌ CO2 + Diisopentadecanoylphosphatidylethanolamine | cytosol | 4.1.1.65 | peg.3217 | -
rxn10256: isopentadecanoyl-Diacylglycerol kinase | ATP + 1,2-Diisopentadecanoyl-sn-glycerol ⇌ ADP + 1,2-diisopentadecanoyl-sn-glycerol 3-phosphate | cytosol | 2.7.1.107 | peg.2583 | -
rxn10208: isopentadecanoyl-glycerol-3-phosphate O-acyltransferase | Glycerol-3-phosphate + fa3coa → CoA + 1-isopentadecanoyl-sn-glycerol 3-phosphate | cytosol | 2.3.1.15 | peg.2930 | -
rxn05451: 12-methyl-tetra-decanoyl-ACP:[acyl-carrier-protein] transferase | CoA + 12-methyl-tetra-decanoyl-ACP ⇌ fa4coa + ACP | cytosol | 2.3.1.0 | peg.839 | -
rxn10209: anteisopentadecanoyl-glycerol-3-phosphate O-acyltransferase | Glycerol-3-phosphate + fa4coa → CoA + 1-anteisopentadecanoyl-sn-glycerol 3-phosphate | cytosol | 2.3.1.15 | peg.2930 | -
rxn10218: anteisopentadecanoyl-1-acylglycerol-3-phosphate O-acyltransferase | fa4coa + 1-anteisopentadecanoyl-sn-glycerol 3-phosphate → CoA + 1,2-dianteisopentadecanoyl-sn-glycerol 3-phosphate | cytosol | 2.3.1.51 | (peg.1478) or (peg.2725) | -
rxn10257: anteisopentadecanoyl-Diacylglycerol kinase | ATP + 1,2-Dianteisopentadecanoyl-sn-glycerol ⇌ ADP + 1,2-dianteisopentadecanoyl-sn-glycerol 3-phosphate | cytosol | 2.7.1.107 | peg.2583 | -
rxn10224: anteisopentadecanoyl-phosphatidate cytidylyltransferase | CTP + 1,2-dianteisopentadecanoyl-sn-glycerol 3-phosphate ⇌ PPi + CDP-1,2-dianteisopentadecanoylglycerol | cytosol | 2.7.7.41 | (peg.1477) or (peg.606) | -
rxn10230: anteisopentadecanoyl-CDPdiacylglycerol-serine O-phosphatidyltransferase | L-Serine + CDP-1,2-dianteisopentadecanoylglycerol → CMP + H+ + Dianteisopentadecanoylphosphatidylserine | cytosol | 2.7.8.8 | peg.2854 | -
rxn10236: anteisopentadecanoyl-phosphatidylserine decarboxylase | 2 H+ + Dianteisopentadecanoylphosphatidylserine ⇌ CO2 + Dianteisopentadecanoylphosphatidylethanolamine | cytosol | 4.1.1.65 | peg.3217 | -
rxn10263: anteisopentadecanoyl-CDPdiacylglycerol:sn-glycerol-3-phosphate 3-phosphatidyltransferase | Glycerol-3-phosphate + CDP-1,2-dianteisopentadecanoylglycerol ⇌ CMP + Dianteisopentadecanoylphosphatidylglycerophosphate | cytosol | 2.7.8.5 | (peg.1482) or (peg.818) | -
rxn10269: anteisopentadecanoyl-Phosphatidylglycerophosphate phosphohydrolase | H2O + Dianteisopentadecanoylphosphatidylglycerophosphate → Phosphate + H+ + Dianteisopentadecanoylphosphatidylglycerol | cytosol | 3.1.3.27 | peg.3230 | -
rxn05358: 2-methylbutanoyl-CoA:[acyl-carrier-protein] transferase | 2-Methylbutyryl-CoA + ACP ⇌ CoA + 2-methylbutyryl-ACP | cytosol | 2.3.1.0 | peg.839 | -
rxn05359: 4-methyl-3-oxo-hexanoyl-ACP:malonyl-[acyl-carrier-protein] C-acyltransferase (decarboxylating) | H+ + Malonyl-acyl-carrierprotein- + 2-methylbutyryl-ACP → CO2 + ACP + 4-methyl-3-oxo-hexanoyl-ACP | cytosol | 2.3.1.0 | peg.1993 | -
rxn05457: tetradecanoyl-ACP:[acyl-carrier-protein] transferase | CoA + Myristoyl-ACP ⇌ Myristoyl-CoA + ACP | cytosol | 2.3.1.1 | peg.839 | -
rxn10203: myristoyl-glycerol-3-phosphate O-acyltransferase | Glycerol-3-phosphate + Myristoyl-CoA → CoA + 1-tetradecanoyl-sn-glycerol 3-phosphate | cytosol | 2.3.1.15 | peg.2930 | -
rxn09145: Phospholipase A2 (phosphatidate, n-C14:0) (periplasm) | H2O + 1,2-ditetradecanoyl-sn-glycerol 3-phosphate ⇌ H+ + Myristic acid + 1-tetradecanoyl-sn-glycerol 3-phosphate | cytosol | 3.1.1.4 | peg.587 | -
rxn08818: Lysophospholipase L2 (2-acylglycerophosphotidate, n-C14:0) | H2O + 2-tetradecanoyl-sn-glycerol 3-phosphate ⇌ H+ + Glycerol-3-phosphate + Myristic acid | cytosol | 3.1.1.5 | peg.1854 | -
rxn08556: glycerol-3-phosphate dehydrogenase (ubiquinone-8) | Glycerol-3-phosphate + Ubiquinone-8 → Glycerone-phosphate + Ubiquinol-8 | cytosol | 1.1.5.3, 1.1.99.5 | peg.2590 | -
rxn01870: D-Fructose 1-phosphate D-glyceraldehyde-3-phosphate-lyase | D-fructose-1-phosphate ⇌ Glycerone-phosphate + D-Glyceraldehyde | cytosol | 4.1.2.13 | peg.1837 | -
rxn00745: Phosphoenolpyruvate:glycerone phosphotransferase | Phosphoenolpyruvate + Glycerone ⇌ Pyruvate + Glycerone-phosphate | cytosol | 2.7.1.121 | peg.2773 and peg.1899 | -
rxn08783: D-lactate dehydrogenase | D-Lactate + Ubiquinone-8 ⇌ Pyruvate + Ubiquinol-8 | cytosol | 1.1.-.-, 1.1.2.4, 1.1.5.- | peg.84 | -
rxn08792: L-Lactate dehydrogenase (ubiquinone) | L-Lactate + Ubiquinone-8 ⇌ Pyruvate + Ubiquinol-8 | cytosol | 1.1.2.3 | peg.23 | -
rxn09167: pyruvate oxidase | H2O + Pyruvate + Ubiquinone-8 → CO2 + Acetate + Ubiquinol-8 | cytosol | 1.2.2.2, 1.2.5.1 | peg.3060 | -
rxn00990: Acetoacetyl-CoA:acetate CoA-transferase | Acetate + Acetoacetyl-CoA ⇌ Acetyl-CoA + Acetoacetate | cytosol | 2.8.3.8 | peg.2111 and peg.2112 | -
rxn09953: Acetoin dehydrogenase | NAD + CoA + ACTN ⇌ NADH + Acetyl-CoA + H+ + Acetaldehyde | cytosol | 2.3.1.190 | peg.1067 and peg.1068 and peg.1069 and peg.1070 | -
rxn00533: Acetyl-CoA:carbon-dioxide ligase (ADP-forming) | ATP + Acetyl-CoA + H2CO3 ⇌ ADP + Phosphate + H+ + Malonyl-CoA | cytosol | 6.4.1.2 | peg.1662 | -
rxn05484: acetoacetate transport via proton symport | H+ [extracellular] + Acetoacetate [extracellular] ⇌ H+ [cytosol] + Acetoacetate [cytosol] | several | - | peg.2113 | -
rxn05560: D-fructose transport via PEP:Pyr PTS | Phosphoenolpyruvate [cytosol] + D-Fructose [extracellular] ⇌ Pyruvate [cytosol] + D-fructose-1-phosphate [cytosol] | several | - | peg.1899 and peg.1901 and peg.2773 | -
rxn08291: D-Amino acid dehydrogenase | H2O + FAD + D-Alanine ⇌ NH3 + Pyruvate + FADH2 | cytosol | 1.4.99.1 | (peg.1905) or (peg.89) | -
rxn05607: maltose transport via PEP:Pyr PTS | Phosphoenolpyruvate [cytosol] + Maltose [extracellular] ⇌ Pyruvate [cytosol] + maltose-6-phosphate [cytosol] | several | - | peg.2773 and peg.1899 | -
rxn05485: N-Acetyl-D-glucosamine transport via PEP:Pyr PTS | Phosphoenolpyruvate [cytosol] + N-Acetyl-D-glucosamine [extracellular] ⇌ Pyruvate [cytosol] + N-Acetyl-D-glucosamine 6-phosphate [cytosol] | several | - | peg.2773 and peg.1899 | -
rxn05567: Galactitol transport via PEP:Pyr PTS | Phosphoenolpyruvate [cytosol] + Dulcose [extracellular] ⇌ Pyruvate [cytosol] + Galactitol 1-phosphate [cytosol] | several | - | peg.2773 and peg.1899 | -
rxn10175: Fructose transport via PEP:Pyr PTS (f6p generating) | Phosphoenolpyruvate [cytosol] + D-Fructose [extracellular] ⇌ Pyruvate [cytosol] + D-fructose-6-phosphate [cytosol] | several | - | peg.2773 and peg.1899 | -
rxn05610: D-mannose transport via PEP:Pyr PTS | Phosphoenolpyruvate [cytosol] + D-Mannose [extracellular] ⇌ Pyruvate [cytosol] + D-mannose-6-phosphate [cytosol] | several | - | peg.2773 and peg.1899 | -
rxn05569: D-glucosamine transport via PEP:Pyr PTS | Phosphoenolpyruvate [cytosol] + GLUM [extracellular] ⇌ Pyruvate [cytosol] + D-Glucosamine phosphate [cytosol] | several | - | peg.2773 and peg.1899 | -
rxn10183: N-acetyl-D-mannosamine transport via PTS | Phosphoenolpyruvate [cytosol] + N-Acetyl-D-mannosamine [extracellular] ⇌ Pyruvate [cytosol] + N-Acetylmannosamine 6-phosphate [cytosol] | several | - | peg.2773 and peg.1899 | -
rxn05617: mannitol transport via PEP:Pyr PTS | Phosphoenolpyruvate [cytosol] + D-Mannitol [extracellular] ⇌ Pyruvate [cytosol] + D-mannitol-1-phosphate [cytosol] | several | - | peg.2773 and peg.1899 | -
rxn05655: sucrose transport via PEP:Pyr PTS | Phosphoenolpyruvate [cytosol] + Sucrose [extracellular] ⇌ Pyruvate [cytosol] + 6-Phosphosucrose [cytosol] | several | - | peg.2773 and peg.1899 | -
rxn05226: Glucose-phosphotransferase (PTS) system | D-Glucose [extracellular] + Phosphoenolpyruvate [cytosol] ⇌ Pyruvate [cytosol] + D-glucose-6-phosphate [cytosol] | several | - | peg.2773 and peg.1899 | -
rxn02005: trehalose transport via PEP:Pyr PTS | Phosphoenolpyruvate [cytosol] + TRHL [extracellular] ⇌ Pyruvate [cytosol] + Trehalose 6-phosphate [cytosol] | several | 2.7.1.69 | peg.2773 and peg.1899 | -
rxn10184: D-sorbitol transport via PEP:Pyr PTS | Phosphoenolpyruvate [cytosol] + Sorbitol [extracellular] ⇌ Pyruvate [cytosol] + Sorbitol 6-phosphate [cytosol] | several | - | peg.2773 and peg.1899 | -
rxn01977: alpha-D-Glucose 6-phosphate ketol-isomerase | D-glucose-6-phosphate ⇌ beta-D-Glucose 6-phosphate | cytosol | 5.1.3.15 | peg.16 | -
rxn00704: alpha-D-Glucose 1-phosphate 1,6-phosphomutase | Glucose-1-phosphate ⇌ D-glucose-6-phosphate | cytosol | 5.4.2.5 | GAPFILLING | -
rxn09108: Phosphatidylglycerol synthase (n-C12:0) | Glycerol-3-phosphate + CDP-1,2-didodecanoylglycerol ⇌ CMP + Phosphatidylglycerophosphate didodecanoyl | cytosol | 2.7.8.5 | (peg.1482) or (peg.818) | -
rxn09101: phosphatidylglycerol phosphate phosphatase (n-C14:0) | H2O + Phosphatidylglycerophosphate didodecanoyl → Phosphate + H+ + Phosphatidylglycerol didodecanoyl | cytosol | 3.1.3.27 | peg.3230 | -
rxn09137: Phospholipase A1 (phosphatidylglycerol, n-C12:0) (periplasm) | H2O + Phosphatidylglycerol didodecanoyl ⇌ H+ + ddca + 2-Acyl-sn-glycero-3-phosphoglycerol dodecanoyl | cytosol | 3.1.1.32 | peg.587 | -
rxn09130: Phospholipase A1 (phosphatidylethanolamine, n-C12:0) (periplasm) | H2O + phosphatidylethanolamine didodecanoyl ⇌ H+ + ddca + 2-Acyl-sn-glycero-3-phosphoethanolamine dodecanoyl | cytosol | 3.1.1.32 | peg.587 | -
rxn08810: Lysophospholipase L1 (2-acylglycerophosphoglycerol, n-C12:0) (periplasm) | H2O + 1-Acyl-sn-glycero-3-phosphoglycerol dodecanoyl ⇌ H+ + ddca + Glycerophosphoglycerol | cytosol | 3.1.1.5 | peg.1854 | -
rxn08803: Lysophospholipase L1 (2-acylglycerophosphoethanolamine, n-C12:0) (periplasm) | H2O + 1-Acyl-sn-glycero-3-phosphoethanolamine dodecanoyl ⇌ H+ + Glycerophosphoethanolamine + ddca | cytosol | 3.1.1.5 | peg.1854 | -
rxn08842: Lysophospholipase L2 (2-acylglycerophosphoethanolamine, n-C16:1) | H2O + 2-Acyl-sn-glycero-3-phosphoethanolamine hexadec-9-enoyl ⇌ H+ + Glycerophosphoethanolamine + hexadecenoate | cytosol | 3.1.1.5 | peg.1854 | -
rxn08807: Lysophospholipase L1 (2-acylglycerophosphoethanolamine, n-C16:1) (periplasm) | H2O + 1-Acyl-sn-glycero-3-phosphoethanolamine hexadec-9-enoyl ⇌ H+ + Glycerophosphoethanolamine + hexadecenoate | cytosol | 3.1.1.5 | peg.1854 | -
rxn08809: Lysophospholipase L1 (2-acylglycerophosphoethanolamine, n-C18:1) (periplasm) | H2O + L-2-Lysophosphatidylethanolamine ⇌ H+ + Glycerophosphoethanolamine + octadecenoate | cytosol | 3.1.1.5 | peg.1854 | -
rxn08844: Lysophospholipase L2 (2-acylglycerophosphoethanolamine, n-C18:1) | H2O + 2-Acyl-sn-glycero-3-phosphoethanolamine octadec-11-enoyl ⇌ H+ + Glycerophosphoethanolamine + octadecenoate | cytosol | 3.1.1.5 | peg.1854 | -
rxn08805: Lysophospholipase L1 (2-acylglycerophosphoethanolamine, n-C14:1) (periplasm) | H2O + 1-Acyl-sn-glycero-3-phosphoethanolamine tetradec-7-enoyl ⇌ H+ + Glycerophosphoethanolamine + tetradecenoate | cytosol | 3.1.1.5 | peg.1854 | -
rxn08840: Lysophospholipase L2 (2-acylglycerophosphoethanolamine, n-C14:1) | H2O + 2-Acyl-sn-glycero-3-phosphoethanolamine tetradec-7-enoyl ⇌ H+ + Glycerophosphoethanolamine + tetradecenoate | cytosol | 3.1.1.5 | peg.1854 | -
rxn08806: Lysophospholipase L1 (2-acylglycerophosphoethanolamine, n-C16:0) (periplasm) | H2O + 1-Acyl-sn-glycero-3-phosphoethanolamine hexadecanoyl ⇌ H+ + Palmitate + Glycerophosphoethanolamine | cytosol | 3.1.1.5 | peg.1854 | -
rxn08841: Lysophospholipase L2 (2-acylglycerophosphoethanolamine, n-C16:0) | H2O + 2-Acyl-sn-glycero-3-phosphoethanolamine (n-C16:0) ⇌ H+ + Palmitate + Glycerophosphoethanolamine | cytosol | 3.1.1.5 | peg.1854 | -
rxn09133: Phospholipase A1 (phosphatidylethanolamine, n-C16:0) (periplasm) | H2O + phosphatidylethanolamine dihexadecanoyl ⇌ H+ + Palmitate + 2-Acyl-sn-glycero-3-phosphoethanolamine (n-C16:0) | cytosol | 3.1.1.32 | peg.587 | -
rxn08799: Lysophospholipase L1 (2-acylglycerophosphotidate, n-C16:0) (periplasm) | H2O + 1-hexadecanoyl-sn-glycerol 3-phosphate ⇌ H+ + Glycerol-3-phosphate + Palmitate | cytosol | 3.1.1.5 | peg.1854 | -
rxn10206: anteisoheptadecanoyl-glycerol-3-phosphate O-acyltransferase | Glycerol-3-phosphate + fa12coa → CoA + 1-anteisoheptadecanoyl-sn-glycerol 3-phosphate | cytosol | 2.3.1.15 | peg.2930 | -
rxn10215: anteisoheptadecanoyl-1-acylglycerol-3-phosphate O-acyltransferase | fa12coa + 1-anteisoheptadecanoyl-sn-glycerol 3-phosphate → CoA + 1,2-dianteisoheptadecanoyl-sn-glycerol 3-phosphate | cytosol | 2.3.1.51 | (peg.1478) or (peg.2725) | -
rxn10221: anteisoheptadecanoyl-phosphatidate cytidylyltransferase | CTP + 1,2-dianteisoheptadecanoyl-sn-glycerol 3-phosphate ⇌ PPi + CDP-1,2-dianteisoheptadecanoylglycerol | cytosol | 2.7.7.41 | (peg.1477) or (peg.606) | -
rxn10227: anteisoheptadecanoyl-CDPdiacylglycerol-serine O-phosphatidyltransferase | L-Serine + CDP-1,2-dianteisoheptadecanoylglycerol → CMP + H+ + Dianteisoheptadecanoylphosphatidylserine | cytosol | 2.7.8.8 | peg.2854 | -
rxn10233: anteisoheptadecanoyl-phosphatidylserine decarboxylase | 2 H+ + Dianteisoheptadecanoylphosphatidylserine ⇌ CO2 + Dianteisoheptadecanoylphosphatidylethanolamine | cytosol | 4.1.1.65 | peg.3217 | -
rxn10260: anteisoheptadecanoyl-CDPdiacylglycerol:sn-glycerol-3-phosphate 3-phosphatidyltransferase | Glycerol-3-phosphate + CDP-1,2-dianteisoheptadecanoylglycerol ⇌ CMP + Dianteisoheptadecanoylphosphatidylglycerophosphate | cytosol | 2.7.8.5 | (peg.1482) or (peg.818) | -
rxn10266: anteisoheptadecanoyl-Phosphatidylglycerophosphate phosphohydrolase | H2O + Dianteisoheptadecanoylphosphatidylglycerophosphate → Phosphate + H+ + Dianteisoheptadecanoylphosphatidylglycerol | cytosol | 3.1.3.27 | peg.3230 | -
rxn10254: anteisoheptadecanoyl-Diacylglycerol kinase | ATP + 1,2-Dianteisoheptadecanoyl-sn-glycerol ⇌ ADP + 1,2-dianteisoheptadecanoyl-sn-glycerol 3-phosphate | cytosol | 2.7.1.107 | peg.2583 | -
rxn08796: Lysophospholipase L1 (2-acylglycerophosphotidate, n-C12:0) (periplasm) | H2O + 1-dodecanoyl-sn-glycerol 3-phosphate ⇌ H+ + Glycerol-3-phosphate + ddca | cytosol | 3.1.1.5 | peg.1854 | -
rxn08549: glycerol-3-phosphate acyltransferase (C16:0) | Glycerol-3-phosphate + Palmitoyl-ACP → ACP + 1-hexadecanoyl-sn-glycerol 3-phosphate | cytosol | 2.3.1.15 | peg.2930 | -
rxn05452: 14-methyl-hexa-decanoyl-ACP:[acyl-carrier-protein] transferase | CoA + 14-methyl-hexa-decanoyl-ACP ⇌ fa12coa + ACP | cytosol | 2.3.1.0 | peg.839 | -
rxn05459: stearyl-ACP:[acyl-carrier-protein] transferase | CoA + Octodecanoyl-ACP ⇌ strcoa + ACP | cytosol | 2.3.1.3 | peg.839 | -
rxn10204: stearoyl-glycerol-3-phosphate O-acyltransferase | Glycerol-3-phosphate + strcoa → CoA + 1-octadecanoyl-sn-glycerol 3-phosphate | cytosol | 2.3.1.15 | peg.2930 | -
rxn08801: Lysophospholipase L1 (2-acylglycerophosphotidate, n-C18:0) (periplasm) | H2O + 1-octadecanoyl-sn-glycerol 3-phosphate ⇌ H+ + Glycerol-3-phosphate + ocdca | cytosol | 3.1.1.5 | peg.1854 | -
rxn09111: Phosphatidylglycerol synthase (n-C16:0) | Glycerol-3-phosphate + CDP-1,2-dihexadecanoylglycerol ⇌ CMP + Phosphatidylglycerophosphate dihexadecanoyl | cytosol | 2.7.8.5 | (peg.1482) or (peg.818) | -
rxn09104: phosphatidylglycerol phosphate phosphatase (n-C16:0) | H2O + Phosphatidylglycerophosphate dihexadecanoyl → Phosphate + H+ + Phosphatidylglycerol dihexadecanoyl | cytosol | 3.1.3.27 | peg.3230 | -
rxn08548: glycerol-3-phosphate acyltransferase (C14:1) | Glycerol-3-phosphate + Tetradecenoyl-ACP → ACP + 1-tetradec-7-enoyl-sn-glycerol 3-phosphate | cytosol | 2.3.1.15 | peg.2930 | -
rxn09146: Phospholipase A2 (phosphatidate, n-C14:1) (periplasm) | H2O + 1,2-ditetradec-7-enoyl-sn-glycerol 3-phosphate ⇌ H+ + tetradecenoate + 1-tetradec-7-enoyl-sn-glycerol 3-phosphate | cytosol | 3.1.1.4 | peg.587 | -
rxn09125: Phospholipase A1 (phosphatidate, n-C14:1) (periplasm) | H2O + 1,2-ditetradec-7-enoyl-sn-glycerol 3-phosphate ⇌ H+ + tetradecenoate + 2-tetradec-7-enoyl-sn-glycerol 3-phosphate | cytosol | 3.1.1.32 | peg.587 | -
rxn09132: Phospholipase A1 (phosphatidylethanolamine, n-C14:1) (periplasm) | H2O + phosphatidylethanolamine ditetradec-7-enoyl ⇌ H+ + tetradecenoate + 2-Acyl-sn-glycero-3-phosphoethanolamine tetradec-7-enoyl | cytosol | 3.1.1.32 | peg.587 | -
rxn08847: Lysophospholipase L2 (2-acylglycerophosphoglycerol, n-C14:1) | H2O + 2-Acyl-sn-glycero-3-phosphoglycerol tetradec-7-enoyl ⇌ H+ + Glycerophosphoglycerol + tetradecenoate | cytosol | 3.1.1.5 | peg.1854 | -
rxn08851: Lysophospholipase L2 (2-acylglycerophosphoglycerol, n-C18:1) | H2O + 2-Acyl-sn-glycero-3-phosphoglycerol octadec-11-enoyl ⇌ H+ + Glycerophosphoglycerol + octadecenoate | cytosol | 3.1.1.5 | peg.1854 | -
rxn08814: Lysophospholipase L1 (2-acylglycerophosphoglycerol, n-C16:1) (periplasm) | H2O + 1-Acyl-sn-glycero-3-phosphoglycerol hexadec-9-enoyl ⇌ H+ + Glycerophosphoglycerol + hexadecenoate | cytosol | 3.1.1.5 | peg.1854 | -
rxn08816: Lysophospholipase L1 (2-acylglycerophosphoglycerol, n-C18:1) (periplasm) | H2O + 1-Acyl-sn-glycero-3-phosphoglycerol octadec-11-enoyl ⇌ H+ + Glycerophosphoglycerol + octadecenoate | cytosol | 3.1.1.5 | peg.1854 | -
rxn08845: Lysophospholipase L2 (2-acylglycerophosphoglycerol, n-C12:0) | H2O + 2-Acyl-sn-glycero-3-phosphoglycerol dodecanoyl ⇌ H+ + ddca + Glycerophosphoglycerol | cytosol | 3.1.1.5 | peg.1854 | -
rxn09151: Phospholipase A2 (phosphatidylethanolamine, n-C12:0) (periplasm) | H2O + phosphatidylethanolamine didodecanoyl ⇌ H+ + ddca + 1-Acyl-sn-glycero-3-phosphoethanolamine dodecanoyl | cytosol | 3.1.1.4 | peg.587 | -